Dethiosulfovibrio_0 (cgj-tang/MAMBO_MCMC_run): Xylene degradation
Organism: Dethiosulfovibrio peptidovorans DSM 11002
3 reactions and 2 genes.
The model file names no subsystems; reactions are grouped by the subsystem or pathway that their identifiers have in BiGG, VMH, KEGG or MetaCyc, so a group may be only a fragment of its pathway.

1. 2-Hydroxy-6-oxo-7-methylocta-2,4-dienoate acylhydrolase, EC 3.7.1.-
   H2O + 2-Hydroxy-6-oxo-7-methylocta-2,4-dienoate <-> H+ + Oxopent-4-enoate + Isobutyrate  (cytosol_0)
   Genes: fig|469381.5.peg.741

2. 2-hydroxymuconic semi-aldehyde (m-xylene), EC 3.7.1.-
   Acetate + H+ + Oxopent-4-enoate <-> H2O + 2-Hydroxy-6-oxo-hept-2,4-dienoate  (cytosol_0)
   Genes: fig|469381.5.peg.741

3. propanal NAD oxidoreductase CoA acylating, EC 1.2.1.-, 1.2.1.87
   NAD + CoA + Propanal <-> NADH + H+ + Propionyl-CoA  (cytosol_0)
   Genes: fig|469381.5.peg.712

Genes: fig|469381.5.peg.741, fig|469381.5.peg.712